One subsystem of AGORA2 Streptococcus agalactiae BSU165, a genome-scale metabolic model of Streptococcus agalactiae BSU165, version 2.01: 3 reactions and 7 genes.

- Glycodeoxycholic Acid + H2O → deoxycholic acid + Glycine + H+ in the extracellular space. Glycodeoxycholate hydrolysis by bile salt hydrolase (EC 3.5.1.24), encoded by WP_001866146.1 or QOR44_RS00735 [WP_001231504.1] or WP_001001961.1 or QOR44_RS09060 [WP_000842268.1] or WP_001254339.1 or SAG0106_RS120760.
- 3alpha,7alpha,12alpha,24-Tetrahydroxy-5beta-cholestanoyl-CoA + NAD+ ⇌ 3alpha,7alpha,12alpha-trihydroxy-24-oxo-5beta-cholestan-26-oyl-CoA(4-) + H+ + NADH in the cytosol. rxn03289, encoded by SAG0106_RS119920.
- H2O + Taurodeoxycholic acid → deoxycholic acid + Taurine in the extracellular space. Taurodeoxycholate hydrolysis by bile salt hydrolase (EC 3.5.1.24), encoded by QOR44_RS09060 [WP_000842268.1] or WP_001866146.1 or QOR44_RS00735 [WP_001231504.1] or WP_001001961.1 or SAG0106_RS120760 or WP_001254339.1.

Subsystem: Bile acid metabolism